Transport in an organism or community that the file does not name (part 5 of 17)
Subsystem of agita_genomic (mishakula-group/Dechloromonas_agitata_GSM), a genome-scale metabolic model of an organism or community that the file does not name. It holds 1893 reactions and 997 genes.
The model file names no subsystems; reactions are grouped by the subsystem or pathway that their identifiers have in BiGG, VMH, KEGG or MetaCyc, so a group may be only a fragment of its pathway.

398. NAD kinase (dTTP) (agitata_rxn10060_agitata_c0_agitata_c), EC 2.7.1.23
   TTP0 [agitata_c] + NAD0 [agitata_c] + 0.01 agitata_rxn10060_agitata_c0_agitata_c upper bound [fraction_reaction] => dTDP0 [agitata_c] + H+0 [agitata_c] + NADP0 [agitata_c]
   Genes: agitata_NZ_KI912532_1_42194_41334

399. RXN-13158.c (agitata_rxn11245_agitata_c0_agitata_c), EC 1.1.1.85
   3-Isopropylmalate0 [agitata_c] + NAD0 [agitata_c] + 0.01 agitata_rxn11245_agitata_c0_agitata_c upper bound [fraction_reaction] => 4MOP0 [agitata_c] + CO20 [agitata_c] + NADH0 [agitata_c]
   Genes: agitata_NZ_KI912532_1_104823_103774 or agitata_NZ_KI912532_1_2012443_2011376

400. Nitrate-e0 Transfer (agitata_TF_no3_agitata_e)
   Nitrate0 [agitata_e] + 0.01 agitata_TF_no3_agitata_e upper bound [fraction_reaction] <=> Nitrate0 [medium] + 0.01 agitata_TF_no3_agitata_e lower bound [fraction_reaction]

401. EX Nitrate e (album_TF_no3_album_e)
   0.01 album_TF_no3_album_e upper bound [fraction_reaction] + Nitrate [album_e] <=> 0.01 album_TF_no3_album_e lower bound [fraction_reaction] + Nitrate0 [medium]

402. Ornithine-e0 Transfer (agitata_TF_orn_agitata_e)
   Ornithine0 [agitata_e] + 0.01 agitata_TF_orn_agitata_e upper bound [fraction_reaction] <=> Ornithine0 [medium] + 0.01 agitata_TF_orn_agitata_e lower bound [fraction_reaction]

403. PPi-e0 Transfer (agitata_TF_ppi_agitata_e)
   PPi0 [agitata_e] + 0.01 agitata_TF_ppi_agitata_e upper bound [fraction_reaction] <=> PPi0 [medium] + 0.01 agitata_TF_ppi_agitata_e lower bound [fraction_reaction]

404. EX PPi e (album_TF_ppi_album_e)
   0.01 album_TF_ppi_album_e upper bound [fraction_reaction] + PPi [album_e] <=> 0.01 album_TF_ppi_album_e lower bound [fraction_reaction] + PPi0 [medium]

405. Succinate-e0 Transfer (agitata_TF_succ_agitata_e)
   Succinate0 [agitata_e] + 0.01 agitata_TF_succ_agitata_e upper bound [fraction_reaction] <=> Succinate0 [medium] + 0.01 agitata_TF_succ_agitata_e lower bound [fraction_reaction]

406. EX Succinate e (album_TF_succ_album_e)
   0.01 album_TF_succ_album_e upper bound [fraction_reaction] + Succinate-c [album_e] <=> 0.01 album_TF_succ_album_e lower bound [fraction_reaction] + Succinate0 [medium]

407. dATP:D-fructose 6-phosphotransferase (agitata_rxn00842_agitata_c0_agitata_c), EC 2.7.1.1, 2.7.1.2
   dATP0 [agitata_c] + D-Fructose0 [agitata_c] + 0.01 agitata_rxn00842_agitata_c0_agitata_c upper bound [fraction_reaction] => D-fructose-6-phosphate0 [agitata_c] + dADP0 [agitata_c] + H+0 [agitata_c]
   Genes: agitata_NZ_KI912532_1_1518176_1517277

408. ITP:D-fructose 6-phosphotransferase (agitata_rxn15084_agitata_c0_agitata_c), EC 2.7.1.1, 2.7.1.2
   D-Fructose0 [agitata_c] + ITP0 [agitata_c] + 0.01 agitata_rxn15084_agitata_c0_agitata_c upper bound [fraction_reaction] => beta-D-Fructose 6-phosphate0 [agitata_c] + H+0 [agitata_c] + IDP0 [agitata_c]
   Genes: agitata_NZ_KI912532_1_1518176_1517277

409. CTP:D-fructose-6-phosphate 1-phosphotransferase (agitata_rxn15063_agitata_c0_agitata_c), EC 2.7.1.11
   CTP0 [agitata_c] + beta-D-Fructose 6-phosphate0 [agitata_c] + 0.01 agitata_rxn15063_agitata_c0_agitata_c upper bound [fraction_reaction] => CDP0 [agitata_c] + beta-D-Fructose 1,6-bisphosphate0 [agitata_c] + H+0 [agitata_c]

410. UTP:D-fructose-6-phosphate 1-phosphotransferase (agitata_rxn15065_agitata_c0_agitata_c), EC 2.7.1.11
   beta-D-Fructose 6-phosphate0 [agitata_c] + UTP0 [agitata_c] + 0.01 agitata_rxn15065_agitata_c0_agitata_c upper bound [fraction_reaction] => beta-D-Fructose 1,6-bisphosphate0 [agitata_c] + H+0 [agitata_c] + UDP0 [agitata_c]

411. ITP:D-fructose-6-phosphate 1-phosphotransferase (agitata_rxn15066_agitata_c0_agitata_c), EC 2.7.1.11
   beta-D-Fructose 6-phosphate0 [agitata_c] + ITP0 [agitata_c] + 0.01 agitata_rxn15066_agitata_c0_agitata_c upper bound [fraction_reaction] => beta-D-Fructose 1,6-bisphosphate0 [agitata_c] + H+0 [agitata_c] + IDP0 [agitata_c]

412. dATP:D-fructose 6-phosphotransferase (agitata_rxn15150_agitata_c0_agitata_c), EC 2.7.1.1, 2.7.1.2
   dATP0 [agitata_c] + D-Fructose0 [agitata_c] + 0.01 agitata_rxn15150_agitata_c0_agitata_c upper bound [fraction_reaction] => dADP0 [agitata_c] + beta-D-Fructose 6-phosphate0 [agitata_c] + H+0 [agitata_c]
   Genes: agitata_NZ_KI912532_1_1518176_1517277

413. L-Glutamine-e0 Transfer (agitata_TF_gln__L_agitata_e)
   L-Glutamine0 [agitata_e] + 0.01 agitata_TF_gln__L_agitata_e upper bound [fraction_reaction] <=> L-Glutamine0 [medium] + 0.01 agitata_TF_gln__L_agitata_e lower bound [fraction_reaction]

414. chromate-e0 Transfer (agitata_TF_cro4_agitata_e)
   chromate0 [agitata_e] + 0.01 agitata_TF_cro4_agitata_e upper bound [fraction_reaction] <=> chromate0 [medium] + 0.01 agitata_TF_cro4_agitata_e lower bound [fraction_reaction]

415. Formate transport via diffusion (cytoplasm to periplasm) (agitata_FORtppi)
   Formate0 [agitata_c] + 0.01 agitata_FORtppi upper bound [fraction_reaction] => Formate [agitata_p]

416. formate transport in via proton symport (agitata_rxn05559_c0)
   Formate [agitata_p] + H+ [agitata_p] + 0.01 agitata_rxn05559_c0 upper bound [fraction_reaction] => Formate0 [agitata_c] + H+0 [agitata_c]

417. Cu2+-e0 Transfer (agitata_TF_cu2_agitata_e)
   Cu2+0 [agitata_e] + 0.01 agitata_TF_cu2_agitata_e upper bound [fraction_reaction] <=> Cu2+0 [medium] + 0.01 agitata_TF_cu2_agitata_e lower bound [fraction_reaction]

418. EX Cu2 e (album_TF_cu2_album_e)
   0.01 album_TF_cu2_album_e upper bound [fraction_reaction] + Cu2-c [album_e] <=> 0.01 album_TF_cu2_album_e lower bound [fraction_reaction] + Cu2+0 [medium]

419. L-Arabinose-e0 Transfer (agitata_TF_cpd00224_agitata_e0_agitata_e)
   L-Arabinose0 [agitata_e] + 0.01 agitata_TF_cpd00224_agitata_e0_agitata_e upper bound [fraction_reaction] <=> L-Arabinose [medium] + 0.01 agitata_TF_cpd00224_agitata_e0_agitata_e lower bound [fraction_reaction]

420. D-xylulose-5-phosphate:thiamin diphosphate glycolaldehydetransferase (agitata_rxn04676_agitata_c0_agitata_c), EC 2.2.1.1
   TPP0 [agitata_c] + D-Xylulose5-phosphate0 [agitata_c] + 0.01 agitata_rxn04676_agitata_c0_agitata_c upper bound [fraction_reaction] <=> 2-(1,2-Dihydroxyethyl)-TPP0 [agitata_c] + Glyceraldehyde3-phosphate0 [agitata_c] + 0.01 agitata_rxn04676_agitata_c0_agitata_c lower bound [fraction_reaction]
   Genes: agitata_NZ_KI912532_1_315123_317075

421. alpha,beta-Dihydroxyethyl-TPP:formaldehyde glycolaldehydetransferase (agitata_rxn04677_agitata_c0_agitata_c), EC 2.2.1.3
   2-(1,2-Dihydroxyethyl)-TPP0 [agitata_c] + Formaldehyde0 [agitata_c] + 0.01 agitata_rxn04677_agitata_c0_agitata_c upper bound [fraction_reaction] => Glycerone0 [agitata_c] + TPP0 [agitata_c]
   Genes: agitata_NZ_KI912532_1_315123_317075

422. D-Sedoheptulose-7-phosphate:thiamin diphosphate glycolaldehydetransferase (agitata_rxn04678_agitata_c0_agitata_c), EC 2.2.1.1
   Sedoheptulose7-phosphate0 [agitata_c] + TPP0 [agitata_c] + 0.01 agitata_rxn04678_agitata_c0_agitata_c upper bound [fraction_reaction] <=> ribose-5-phosphate0 [agitata_c] + 2-(1,2-Dihydroxyethyl)-TPP0 [agitata_c] + 0.01 agitata_rxn04678_agitata_c0_agitata_c lower bound [fraction_reaction]
   Genes: agitata_NZ_KI912532_1_315123_317075

423. D-Sedoheptulose-7-phosphate:thiamin diphosphate glycolaldehydetransferase (agitata_rxn15640_agitata_c0_agitata_c), EC 2.2.1.1
   Sedoheptulose7-phosphate0 [agitata_c] + TPP0 [agitata_c] + 0.01 agitata_rxn15640_agitata_c0_agitata_c upper bound [fraction_reaction] <=> 2-(1,2-Dihydroxyethyl)-TPP0 [agitata_c] + alpha-D-Ribose 5-phosphate0 [agitata_c] + 0.01 agitata_rxn15640_agitata_c0_agitata_c lower bound [fraction_reaction]
   Genes: agitata_NZ_KI912532_1_315123_317075

424. NCAIR synthetase and NCAIR mutase (agitata_rxn05229_agitata_c0_agitata_c), EC 6.3.4.18
   ATP0 [agitata_c] + AIR0 [agitata_c] + H2CO30 [agitata_c] + 0.01 agitata_rxn05229_agitata_c0_agitata_c upper bound [fraction_reaction] => 5'-Phosphoribosyl-4arboxy-5-aminoimidazole0 [agitata_c] + ADP0 [agitata_c] + H+0 [agitata_c] + Phosphate0 [agitata_c]
   Genes: agitata_NZ_KI912532_1_444588_443518

425. isoheptadecanoyl-1-acylglycerol-3-phosphate O-acyltransferase (agitata_rxn10214_agitata_c0_agitata_c), EC 2.3.1.51
   fa11coa0 [agitata_c] + 1-isoheptadecanoyl-sn-glycerol 3-phosphate0 [agitata_c] + 0.01 agitata_rxn10214_agitata_c0_agitata_c upper bound [fraction_reaction] => CoA0 [agitata_c] + 1,2-diisoheptadecanoyl-sn-glycerol 3-phosphate0 [agitata_c] + H+0 [agitata_c]

426. anteisoheptadecanoyl-1-acylglycerol-3-phosphate O-acyltransferase (agitata_rxn10215_agitata_c0_agitata_c), EC 2.3.1.51
   fa12coa0 [agitata_c] + 1-anteisoheptadecanoyl-sn-glycerol 3-phosphate0 [agitata_c] + 0.01 agitata_rxn10215_agitata_c0_agitata_c upper bound [fraction_reaction] => CoA0 [agitata_c] + 1,2-dianteisoheptadecanoyl-sn-glycerol 3-phosphate0 [agitata_c] + H+0 [agitata_c]

427. CTP:Sedoheptulose 7-phosphate 1-phosphotransferase (agitata_rxn01346_agitata_c0_agitata_c), EC 2.7.1.11
   CTP0 [agitata_c] + Sedoheptulose7-phosphate0 [agitata_c] + 0.01 agitata_rxn01346_agitata_c0_agitata_c upper bound [fraction_reaction] => CDP0 [agitata_c] + H+0 [agitata_c] + Sedoheptulose 1,7-bisphosphate0 [agitata_c]

428. UTP:Sedoheptulose 7-phosphate 1-phosphotransferase (agitata_rxn01347_agitata_c0_agitata_c), EC 2.7.1.11
   Sedoheptulose7-phosphate0 [agitata_c] + UTP0 [agitata_c] + 0.01 agitata_rxn01347_agitata_c0_agitata_c upper bound [fraction_reaction] => H+0 [agitata_c] + Sedoheptulose 1,7-bisphosphate0 [agitata_c] + UDP0 [agitata_c]

429. ITP:Sedoheptulose 7-phosphate 1-phosphotransferase (agitata_rxn01348_agitata_c0_agitata_c), EC 2.7.1.11
   ITP0 [agitata_c] + Sedoheptulose7-phosphate0 [agitata_c] + 0.01 agitata_rxn01348_agitata_c0_agitata_c upper bound [fraction_reaction] => H+0 [agitata_c] + IDP0 [agitata_c] + Sedoheptulose 1,7-bisphosphate0 [agitata_c]

430. dTDPglucose 4-epimerase (agitata_rxn02138_agitata_c0_agitata_c), EC 5.1.3.2
   dTDPglucose0 [agitata_c] + 0.01 agitata_rxn02138_agitata_c0_agitata_c upper bound [fraction_reaction] <=> dTDP-galactose0 [agitata_c] + 0.01 agitata_rxn02138_agitata_c0_agitata_c lower bound [fraction_reaction]
   Genes: agitata_NZ_KI912532_1_1341163_1342161

431. alpha-D-Hexose 1-phosphate 1,6-phosphomutase (agitata_rxn02379_agitata_c0_agitata_c), EC 5.4.2.2, 2.7.5.1
   alpha-D-Hexose 1-phosphate0 [agitata_c] + 0.01 agitata_rxn02379_agitata_c0_agitata_c upper bound [fraction_reaction] <=> alpha-D-Hexose 6-phosphate0 [agitata_c] + 0.01 agitata_rxn02379_agitata_c0_agitata_c lower bound [fraction_reaction]
   Genes: agitata_NZ_KI912532_1_3613398_3614762

432. (E)-octaprenyl-diphosphate:isopentenyl-diphosphate octaprenyltranstransferase (agitata_rxn05028_agitata_c0_agitata_c), EC 2.5.1.84
   Isopentenyldiphosphate0 [agitata_c] + Farnesylfarnesylgeraniol0 [agitata_c] + 0.01 agitata_rxn05028_agitata_c0_agitata_c upper bound [fraction_reaction] => Solanesyl diphosphate0 [agitata_c] + H+0 [agitata_c] + PPi0 [agitata_c]
   Genes: agitata_NZ_KI912532_1_282575_281613

433. D-fructose transport via PEP:Pyr PTS (agitata_rxn05560_c0)
   D-Fructose0 [agitata_e] + Phosphoenolpyruvate0 [agitata_c] + 0.01 agitata_rxn05560_c0 upper bound [fraction_reaction] => D-fructose-1-phosphate0 [agitata_c] + Pyruvate0 [agitata_c]
   Genes: agitata_NZ_KI912532_1_1049963_1048323

434. amino-acid racemase (agitata_rxn05955_agitata_c0_agitata_c), EC 5.1.1.10, 5.1.1.1
   L-Amino acid0 [agitata_c] + 0.01 agitata_rxn05955_agitata_c0_agitata_c upper bound [fraction_reaction] <=> D-Amino acid0 [agitata_c] + 0.01 agitata_rxn05955_agitata_c0_agitata_c lower bound [fraction_reaction]
   Genes: agitata_NZ_KI912532_1_2564372_2565454

435. Glutathione:protein-disulfide oxidoreductase (agitata_rxn06256_agitata_c0_agitata_c), EC 1.8.4.2
   Insulin0 [agitata_c] + 2 GSH0 [agitata_c] + 0.01 agitata_rxn06256_agitata_c0_agitata_c upper bound [fraction_reaction] <=> Insulin dithiol0 [agitata_c] + Oxidized glutathione0 [agitata_c] + 0.01 agitata_rxn06256_agitata_c0_agitata_c lower bound [fraction_reaction]

436. glutaredoxin reductase (agitata_rxn08670_agitata_c0_agitata_c), EC 1.8.4.2
   glutaredoxin (oxidized)0 [agitata_c] + 2 GSH0 [agitata_c] + 0.01 agitata_rxn08670_agitata_c0_agitata_c upper bound [fraction_reaction] <=> glutaredoxin (reduced)0 [agitata_c] + Oxidized glutathione0 [agitata_c] + 0.01 agitata_rxn08670_agitata_c0_agitata_c lower bound [fraction_reaction]

437. (2S)-2-Methylacyl-CoA 2-epimerase (agitata_rxn06774_agitata_c0_agitata_c), EC 5.1.99.4
   (2S)-2-Methylacyl-CoA0 [agitata_c] + 0.01 agitata_rxn06774_agitata_c0_agitata_c upper bound [fraction_reaction] <=> (2R)-2-Methylacyl-CoA0 [agitata_c] + 0.01 agitata_rxn06774_agitata_c0_agitata_c lower bound [fraction_reaction]
   Genes: agitata_NZ_KI912532_1_578991_577975

438. (S)-3-Hydroxycapryloyl-CoA 3-epimerase (agitata_rxn06778_agitata_c0_agitata_c), EC 5.1.2.3
   (S)-3-Hydroxycapryloyl-CoA0 [agitata_c] + 0.01 agitata_rxn06778_agitata_c0_agitata_c upper bound [fraction_reaction] <=> (R)-3-Hydroxycapryloyl-CoA0 [agitata_c] + 0.01 agitata_rxn06778_agitata_c0_agitata_c lower bound [fraction_reaction]
   Genes: agitata_NZ_KI912532_1_2270378_2272243

439. Fructose transport via PEP:Pyr PTS (f6p generating) (periplasm) (agitata_rxn08535_c0)
   D-Fructose0 [agitata_e] + Phosphoenolpyruvate0 [agitata_c] + 0.01 agitata_rxn08535_c0 upper bound [fraction_reaction] => D-fructose-6-phosphate0 [agitata_c] + Pyruvate0 [agitata_c]
   Genes: agitata_NZ_KI912532_1_1049963_1048323

440. 1,4-alpha-glucan branching enzyme (glycogen -> bglycogen) (agitata_rxn08605_agitata_c0_agitata_c), EC 2.4.1.18
   branching glycogen0 [agitata_c] + 0.01 agitata_rxn08605_agitata_c0_agitata_c lower bound [fraction_reaction] => Glycogen0 [agitata_c]
   Genes: agitata_NZ_KI912532_1_1513620_1515455

441. hexadecenoyl-coa cis-trans isomerization (agitata_rxn08706_agitata_c0_agitata_c), EC 5.3.3.8
   Hexadecenoyl-CoA0 [agitata_c] + 0.01 agitata_rxn08706_agitata_c0_agitata_c upper bound [fraction_reaction] => H+0 [agitata_c] + (2E)-Hexadecenoyl-CoA0 [agitata_c]
   Genes: agitata_NZ_KI912532_1_2270378_2272243

442. Octadecenoyl-coa cis-trans isomerization (agitata_rxn09038_agitata_c0_agitata_c), EC 5.3.3.8
   Octadecenoyl-CoA0 [agitata_c] + 0.01 agitata_rxn09038_agitata_c0_agitata_c upper bound [fraction_reaction] => (2E)-Octadecenoyl-CoA0 [agitata_c]
   Genes: agitata_NZ_KI912532_1_2270378_2272243

443. tetradecenoyl-coa cis-trans isomerization (agitata_rxn09288_agitata_c0_agitata_c), EC 5.3.3.8
   Tetradecenoyl-CoA0 [agitata_c] + 0.01 agitata_rxn09288_agitata_c0_agitata_c upper bound [fraction_reaction] => H+0 [agitata_c] + (2E)-Tetradecenoyl-CoA0 [agitata_c]
   Genes: agitata_NZ_KI912532_1_2270378_2272243

444. alpha-amylase (agitata_rxn09952_agitata_c0_agitata_c), EC 3.2.1.1
   Starch0 [agitata_c] + 0.01 agitata_rxn09952_agitata_c0_agitata_c upper bound [fraction_reaction] <=> Dextrin0 [agitata_c] + 0.01 agitata_rxn09952_agitata_c0_agitata_c lower bound [fraction_reaction]
   Genes: agitata_NZ_KI912532_1_1510545_1508647

445. 3-isopropylmalate dehydratase (agitata_rxn12193_agitata_c0_agitata_c), EC 4.2.1.33
   2-Isopropylmalate0 [agitata_c] + 0.01 agitata_rxn12193_agitata_c0_agitata_c upper bound [fraction_reaction] <=> 3-Isopropylmalate0 [agitata_c] + 0.01 agitata_rxn12193_agitata_c0_agitata_c lower bound [fraction_reaction]
   Genes: agitata_NZ_KI912532_1_105474_104836 and agitata_NZ_KI912532_1_107105_105714

446. ubiquinol---cytochrome-c reductase (agitata_rxn12750_c0), EC 7.1.1.8, 1.10.2.2
   2 Cytochrome c3+0 [agitata_e] + Ubiquinol-80 [agitata_e] + 0.01 agitata_rxn12750_c0 upper bound [fraction_reaction] => 2 Cytochrome c2+0 [agitata_e] + 2 H+0 [agitata_c] + Ubiquinone-80 [agitata_e]
   Genes: agitata_NZ_KI912532_1_1839419_1840012 or agitata_NZ_KI912532_1_1840082_1841311 or agitata_NZ_KI912532_1_2366740_2366252

447. Cytochrome c2+-e0 Transfer (agitata_TF_focytC_agitata_e)
   Cytochrome c2+0 [agitata_e] + 0.01 agitata_TF_focytC_agitata_e upper bound [fraction_reaction] <=> Cytochrome c2+0 [medium] + 0.01 agitata_TF_focytC_agitata_e lower bound [fraction_reaction]

448. dihydro or otate dehydrogenase (agitata_rxn13691_agitata_c0_agitata_c), EC 1.3.5.2
   methylmenaquinone 70 [agitata_c] + S-Dihydroorotate0 [agitata_c] + 0.01 agitata_rxn13691_agitata_c0_agitata_c upper bound [fraction_reaction] => methymenaquinol 70 [agitata_c] + Orotate0 [agitata_c]
   Genes: agitata_NZ_KI912532_1_3387111_3388130

449. Isopentenyl phosphate isomerase (agitata_rxn13773_agitata_c0_agitata_c), EC 5.3.3.2
   Isopentenyl phosphate0 [agitata_c] + 0.01 agitata_rxn13773_agitata_c0_agitata_c upper bound [fraction_reaction] <=> DMAP0 [agitata_c] + 0.01 agitata_rxn13773_agitata_c0_agitata_c lower bound [fraction_reaction]

450. sucrose:sucrose 1'-beta-D-fructosyltransferase (agitata_rxn15004_agitata_c0_agitata_c), EC 2.4.1.99
   2 Sucrose0 [agitata_c] + 0.01 agitata_rxn15004_agitata_c0_agitata_c upper bound [fraction_reaction] <=> alpha-D-Glucose0 [agitata_c] + 1F-beta-D-Fructosylsucrose0 [agitata_c] + 0.01 agitata_rxn15004_agitata_c0_agitata_c lower bound [fraction_reaction]
   Genes: agitata_NZ_KI912532_1_2220418_2223006

451. ITP:D-glucose 6-phosphotransferase (agitata_rxn15058_agitata_c0_agitata_c), EC 2.7.1.1, 2.7.1.2
   alpha-D-Glucose0 [agitata_c] + ITP0 [agitata_c] + 0.01 agitata_rxn15058_agitata_c0_agitata_c upper bound [fraction_reaction] => alpha-D-Glucose 6-phosphate0 [agitata_c] + H+0 [agitata_c] + IDP0 [agitata_c]
   Genes: agitata_NZ_KI912532_1_1518176_1517277

452. dATP:D-glucose 6-phosphotransferase (agitata_rxn15148_agitata_c0_agitata_c), EC 2.7.1.1, 2.7.1.2
   alpha-D-Glucose0 [agitata_c] + dATP0 [agitata_c] + 0.01 agitata_rxn15148_agitata_c0_agitata_c upper bound [fraction_reaction] => dADP0 [agitata_c] + alpha-D-Glucose 6-phosphate0 [agitata_c] + H+0 [agitata_c]
   Genes: agitata_NZ_KI912532_1_1518176_1517277

453. ITP:D-glucose 6-phosphotransferase (agitata_rxn15059_agitata_c0_agitata_c), EC 2.7.1.1, 2.7.1.2
   beta-D-Glucose0 [agitata_c] + ITP0 [agitata_c] + 0.01 agitata_rxn15059_agitata_c0_agitata_c upper bound [fraction_reaction] => beta-D-Glucose 6-phosphate0 [agitata_c] + H+0 [agitata_c] + IDP0 [agitata_c]
   Genes: agitata_NZ_KI912532_1_1518176_1517277

454. dATP:D-glucose 6-phosphotransferase (agitata_rxn15149_agitata_c0_agitata_c), EC 2.7.1.1, 2.7.1.2
   beta-D-Glucose0 [agitata_c] + dATP0 [agitata_c] + 0.01 agitata_rxn15149_agitata_c0_agitata_c upper bound [fraction_reaction] => dADP0 [agitata_c] + beta-D-Glucose 6-phosphate0 [agitata_c] + H+0 [agitata_c]
   Genes: agitata_NZ_KI912532_1_1518176_1517277

455. ITP:D-mannose 6-phosphotransferase (agitata_rxn15175_agitata_c0_agitata_c), EC 2.7.1.1, 2.7.1.2
   alpha-D-Mannose0 [agitata_c] + ITP0 [agitata_c] + 0.01 agitata_rxn15175_agitata_c0_agitata_c upper bound [fraction_reaction] => H+0 [agitata_c] + IDP0 [agitata_c] + D-mannose-6-phosphate0 [agitata_c]
   Genes: agitata_NZ_KI912532_1_1518176_1517277

456. ITP:D-mannose 6-phosphotransferase (agitata_rxn15176_agitata_c0_agitata_c), EC 2.7.1.1, 2.7.1.2
   beta-D-Mannose0 [agitata_c] + ITP0 [agitata_c] + 0.01 agitata_rxn15176_agitata_c0_agitata_c upper bound [fraction_reaction] => H+0 [agitata_c] + IDP0 [agitata_c] + D-mannose-6-phosphate0 [agitata_c]
   Genes: agitata_NZ_KI912532_1_1518176_1517277

457. dATP:D-mannose 6-phosphotransferase (agitata_rxn15180_agitata_c0_agitata_c), EC 2.7.1.1, 2.7.1.2
   alpha-D-Mannose0 [agitata_c] + dATP0 [agitata_c] + 0.01 agitata_rxn15180_agitata_c0_agitata_c upper bound [fraction_reaction] => dADP0 [agitata_c] + H+0 [agitata_c] + D-mannose-6-phosphate0 [agitata_c]
   Genes: agitata_NZ_KI912532_1_1518176_1517277

458. dATP:D-mannose 6-phosphotransferase (agitata_rxn15181_agitata_c0_agitata_c), EC 2.7.1.1, 2.7.1.2
   beta-D-Mannose0 [agitata_c] + dATP0 [agitata_c] + 0.01 agitata_rxn15181_agitata_c0_agitata_c upper bound [fraction_reaction] => dADP0 [agitata_c] + H+0 [agitata_c] + D-mannose-6-phosphate0 [agitata_c]
   Genes: agitata_NZ_KI912532_1_1518176_1517277

459. ITP:D-glucosamine 6-phosphotransferase (agitata_rxn15287_agitata_c0_agitata_c), EC 2.7.1.1, 2.7.1.2
   beta-D-Glucosamine0 [agitata_c] + ITP0 [agitata_c] + 0.01 agitata_rxn15287_agitata_c0_agitata_c upper bound [fraction_reaction] => D-Glucosamine phosphate0 [agitata_c] + H+0 [agitata_c] + IDP0 [agitata_c]
   Genes: agitata_NZ_KI912532_1_1518176_1517277

460. dATP:D-glucosamine 6-phosphotransferase (agitata_rxn15288_agitata_c0_agitata_c), EC 2.7.1.1, 2.7.1.2
   beta-D-Glucosamine0 [agitata_c] + dATP0 [agitata_c] + 0.01 agitata_rxn15288_agitata_c0_agitata_c upper bound [fraction_reaction] => dADP0 [agitata_c] + D-Glucosamine phosphate0 [agitata_c] + H+0 [agitata_c]
   Genes: agitata_NZ_KI912532_1_1518176_1517277

461. Cysteine hydrogen-sulfide-lyase (adding HCN) (agitata_rxn15370_agitata_c0_agitata_c), EC 4.4.1.9
   HCN0 [agitata_c] + D-Cysteine0 [agitata_c] + 0.01 agitata_rxn15370_agitata_c0_agitata_c upper bound [fraction_reaction] => L-3-Cyanoalanine0 [agitata_c] + H2S0 [agitata_c] + H+0 [agitata_c]

462. S-methyl-5-thioribose-1-phosphate isomerase (agitata_rxn39251_agitata_c0_agitata_c), EC 5.3.1.23
   5-Deoxyribose-1-phosphate0 [agitata_c] + 0.01 agitata_rxn39251_agitata_c0_agitata_c upper bound [fraction_reaction] <=> 5-deoxy-D-ribulose-1-phosphate0 [agitata_c] + 0.01 agitata_rxn39251_agitata_c0_agitata_c lower bound [fraction_reaction]
   Genes: agitata_NZ_KI912532_1_1819393_1818320

463. alpha or beta glcosidase (acting on maltotridecaose) (agitata_rxn90034_c0_agitata_e), EC 3.2.1.1
   Maltotridecaose0 [agitata_e] + 6 H2O0 [agitata_e] + 0.01 agitata_rxn90034_c0_agitata_e upper bound [fraction_reaction] => D-Glucose0 [agitata_e] + 6 Maltose0 [agitata_e]
   Genes: agitata_NZ_KI912532_1_1510545_1508647

464. D-Glucose-e0 Transfer (agitata_TF_glc__D_agitata_e)
   D-Glucose0 [agitata_e] + 0.01 agitata_TF_glc__D_agitata_e upper bound [fraction_reaction] <=> D-Glucose0 [medium] + 0.01 agitata_TF_glc__D_agitata_e lower bound [fraction_reaction]

465. Maltose-e0 Transfer (agitata_TF_malt_agitata_e)
   Maltose0 [agitata_e] + 0.01 agitata_TF_malt_agitata_e upper bound [fraction_reaction] <=> Maltose0 [medium] + 0.01 agitata_TF_malt_agitata_e lower bound [fraction_reaction]

466. alpha or beta glcosidase (acting on maltooctaose) (agitata_rxn90035_c0_agitata_e), EC 3.2.1.1
   Maltooctaose0 [agitata_e] + 3 H2O0 [agitata_e] + 0.01 agitata_rxn90035_c0_agitata_e upper bound [fraction_reaction] => 4 Maltose0 [agitata_e]
   Genes: agitata_NZ_KI912532_1_1510545_1508647

467. alpha or beta glcosidase (acting on maltohexose) (agitata_rxn90036_c0_agitata_e), EC 3.2.1.1
   Maltohexaose0 [agitata_e] + 2 H2O0 [agitata_e] + 0.01 agitata_rxn90036_c0_agitata_e upper bound [fraction_reaction] => 3 Maltose0 [agitata_e]
   Genes: agitata_NZ_KI912532_1_1510545_1508647

468. alpha or beta glcosidase (acting on maltoundecaose) (agitata_rxn90037_c0_agitata_e), EC 3.2.1.1
   Maltoundecaose0 [agitata_e] + 5 H2O0 [agitata_e] + 0.01 agitata_rxn90037_c0_agitata_e upper bound [fraction_reaction] => D-Glucose0 [agitata_e] + 5 Maltose0 [agitata_e]
   Genes: agitata_NZ_KI912532_1_1510545_1508647

469. (S)-Propane-1,2-diol transport via diffusion (extracellular to periplasm) (agitata_rxn07921_c0)
   1,2-Propanediol0 [agitata_c] + 0.01 agitata_rxn07921_c0 upper bound [fraction_reaction] <=> 1,2-Propanediol0 [agitata_e] + 0.01 agitata_rxn07921_c0 lower bound [fraction_reaction]

470. 1,2-Propanediol-e0 Transfer (agitata_TF_cpd00453_agitata_e0_agitata_e)
   1,2-Propanediol0 [agitata_e] + 0.01 agitata_TF_cpd00453_agitata_e0_agitata_e upper bound [fraction_reaction] <=> 1,2-Propanediol [medium] + 0.01 agitata_TF_cpd00453_agitata_e0_agitata_e lower bound [fraction_reaction]

471. Cyanide transport via diffusion (extracellular to periplasm) (agitata_rxn08276_c0)
   HCN0 [agitata_c] + 0.01 agitata_rxn08276_c0 upper bound [fraction_reaction] <=> HCN0 [agitata_e] + 0.01 agitata_rxn08276_c0 lower bound [fraction_reaction]

472. HCN-e0 Transfer (agitata_TF_cyan_agitata_e)
   HCN0 [agitata_e] + 0.01 agitata_TF_cyan_agitata_e upper bound [fraction_reaction] <=> HCN0 [medium] + 0.01 agitata_TF_cyan_agitata_e lower bound [fraction_reaction]

473. Dimethyl sulfide transport via diffusion (extracellular to periplasm) (agitata_rxn08359_c0)
   Methyl sulfide0 [agitata_c] + 0.01 agitata_rxn08359_c0 upper bound [fraction_reaction] <=> Methyl sulfide0 [agitata_e] + 0.01 agitata_rxn08359_c0 lower bound [fraction_reaction]

474. Methyl sulfide-e0 Transfer (agitata_TF_dms_agitata_e)
   Methyl sulfide0 [agitata_e] + 0.01 agitata_TF_dms_agitata_e upper bound [fraction_reaction] <=> Methyl sulfide0 [medium] + 0.01 agitata_TF_dms_agitata_e lower bound [fraction_reaction]

475. formaldehyde transport via diffusion (extracellular to periplasm) (agitata_rxn08461_c0)
   Formaldehyde0 [agitata_c] + 0.01 agitata_rxn08461_c0 upper bound [fraction_reaction] <=> Formaldehyde0 [agitata_e] + 0.01 agitata_rxn08461_c0 lower bound [fraction_reaction]

476. Formaldehyde-e0 Transfer (agitata_TF_fald_agitata_e)
   Formaldehyde0 [agitata_e] + 0.01 agitata_TF_fald_agitata_e upper bound [fraction_reaction] <=> Formaldehyde0 [medium] + 0.01 agitata_TF_fald_agitata_e lower bound [fraction_reaction]

477. Glyceraldehyde transport via diffusion (extracellular to periplasm) (agitata_rxn08635_c0)
   D-Glyceraldehyde0 [agitata_c] + 0.01 agitata_rxn08635_c0 upper bound [fraction_reaction] <=> D-Glyceraldehyde0 [agitata_e] + 0.01 agitata_rxn08635_c0 lower bound [fraction_reaction]

478. D-Glyceraldehyde-e0 Transfer (agitata_TF_glyald_agitata_e)
   D-Glyceraldehyde0 [agitata_e] + 0.01 agitata_TF_glyald_agitata_e upper bound [fraction_reaction] <=> D-Glyceraldehyde0 [medium] + 0.01 agitata_TF_glyald_agitata_e lower bound [fraction_reaction]

479. nitrious oxide transport via diffusion (extracellular to periplasm) (agitata_rxn08966_c0)
   Nitrous oxide0 [agitata_c] + 0.01 agitata_rxn08966_c0 upper bound [fraction_reaction] <=> Nitrous oxide0 [agitata_e] + 0.01 agitata_rxn08966_c0 lower bound [fraction_reaction]

480. Nitrous oxide-e0 Transfer (agitata_TF_n2o_agitata_e)
   Nitrous oxide0 [agitata_e] + 0.01 agitata_TF_n2o_agitata_e upper bound [fraction_reaction] <=> Nitrous oxide0 [medium] + 0.01 agitata_TF_n2o_agitata_e lower bound [fraction_reaction]

481. EX Nitrous oxide e (album_TF_n2o_album_e)
   0.01 album_TF_n2o_album_e upper bound [fraction_reaction] + Nitrous-oxide-c [album_e] <=> 0.01 album_TF_n2o_album_e lower bound [fraction_reaction] + Nitrous oxide0 [medium]

482. propanal transport via diffusion (extracellular to periplasm) (agitata_rxn09169_c0)
   Propanal0 [agitata_c] + 0.01 agitata_rxn09169_c0 upper bound [fraction_reaction] <=> Propanal0 [agitata_e] + 0.01 agitata_rxn09169_c0 lower bound [fraction_reaction]

483. Propanal-e0 Transfer (agitata_TF_ppal_agitata_e)
   Propanal0 [agitata_e] + 0.01 agitata_TF_ppal_agitata_e upper bound [fraction_reaction] <=> Propanal0 [medium] + 0.01 agitata_TF_ppal_agitata_e lower bound [fraction_reaction]

484. Trimethylamine N-oxide transport via diffusion (extracellular to periplasm) (agitata_rxn09317_c0)
   (CH3)3NO0 [agitata_c] + 0.01 agitata_rxn09317_c0 upper bound [fraction_reaction] <=> (CH3)3NO0 [agitata_e] + 0.01 agitata_rxn09317_c0 lower bound [fraction_reaction]

485. (CH3)3NO-e0 Transfer (agitata_TF_tmao_agitata_e)
   (CH3)3NO0 [agitata_e] + 0.01 agitata_TF_tmao_agitata_e upper bound [fraction_reaction] <=> (CH3)3NO0 [medium] + 0.01 agitata_TF_tmao_agitata_e lower bound [fraction_reaction]

486. Methanethiol Transport (agitata_rxn10470_c0)
   MTTL0 [agitata_e] + 0.01 agitata_rxn10470_c0 upper bound [fraction_reaction] <=> MTTL0 [agitata_c] + 0.01 agitata_rxn10470_c0 lower bound [fraction_reaction]

487. Methane Transport (agitata_CH4t)
   Methane0 [agitata_e] + 0.01 agitata_CH4t upper bound [fraction_reaction] <=> Methane0 [agitata_c] + 0.01 agitata_CH4t lower bound [fraction_reaction]

488. Ex16 (agitata_rxn31154_c0)
   hn0 [agitata_e] + 0.01 agitata_rxn31154_c0 upper bound [fraction_reaction] <=> hn0 [agitata_c] + 0.01 agitata_rxn31154_c0 lower bound [fraction_reaction]

489. TrnRxn_cpd03662 (agitata_rxn39175_c0)
   n-Butanol0 [agitata_c] + 0.01 agitata_rxn39175_c0 upper bound [fraction_reaction] <=> n-Butanol0 [agitata_e] + 0.01 agitata_rxn39175_c0 lower bound [fraction_reaction]

490. n-Butanol-e0 Transfer (agitata_TF_1btol_agitata_e)
   n-Butanol0 [agitata_e] + 0.01 agitata_TF_1btol_agitata_e upper bound [fraction_reaction] <=> n-Butanol0 [medium] + 0.01 agitata_TF_1btol_agitata_e lower bound [fraction_reaction]

491. rxn90023 (agitata_rxn90023_c0)
   1,3-Propanediol0 [agitata_c] + 0.01 agitata_rxn90023_c0 upper bound [fraction_reaction] <=> 1,3-Propanediol0 [agitata_e] + 0.01 agitata_rxn90023_c0 lower bound [fraction_reaction]

492. 1,3-Propanediol-e0 Transfer (agitata_TF_13ppd_agitata_e)
   1,3-Propanediol0 [agitata_e] + 0.01 agitata_TF_13ppd_agitata_e upper bound [fraction_reaction] <=> 1,3-Propanediol0 [medium] + 0.01 agitata_TF_13ppd_agitata_e lower bound [fraction_reaction]

493. H2O-e0 Transfer (agitata_TF_h2o_agitata_e)
   H2O0 [agitata_e] + 0.01 agitata_TF_h2o_agitata_e upper bound [fraction_reaction] <=> H2O0 [medium] + 0.01 agitata_TF_h2o_agitata_e lower bound [fraction_reaction]

494. EX H2O e (album_TF_h2o_album_e)
   0.01 album_TF_h2o_album_e upper bound [fraction_reaction] + H2O [album_e] <=> 0.01 album_TF_h2o_album_e lower bound [fraction_reaction] + H2O0 [medium]

495. Phosphate-e0 Transfer (agitata_TF_pi_agitata_e)
   Phosphate0 [agitata_e] + 0.01 agitata_TF_pi_agitata_e upper bound [fraction_reaction] <=> Phosphate0 [medium] + 0.01 agitata_TF_pi_agitata_e lower bound [fraction_reaction]

496. EX Phosphate e (album_TF_pi_album_e)
   0.01 album_TF_pi_album_e upper bound [fraction_reaction] + Phosphate [album_e] <=> 0.01 album_TF_pi_album_e lower bound [fraction_reaction] + Phosphate0 [medium]

497. Mn2+-e0 Transfer (agitata_TF_mn2_agitata_e)
   Mn2+0 [agitata_e] + 0.01 agitata_TF_mn2_agitata_e upper bound [fraction_reaction] <=> Mn2+0 [medium] + 0.01 agitata_TF_mn2_agitata_e lower bound [fraction_reaction]

498. EX Mn2 e (album_TF_mn2_album_e)
   0.01 album_TF_mn2_album_e upper bound [fraction_reaction] + Mn2 [album_e] <=> 0.01 album_TF_mn2_album_e lower bound [fraction_reaction] + Mn2+0 [medium]

499. Zn2+-e0 Transfer (agitata_TF_zn2_agitata_e)
   Zn2+0 [agitata_e] + 0.01 agitata_TF_zn2_agitata_e upper bound [fraction_reaction] <=> Zn2+0 [medium] + 0.01 agitata_TF_zn2_agitata_e lower bound [fraction_reaction]

500. EX Zn2 e (album_TF_zn2_album_e)
   0.01 album_TF_zn2_album_e upper bound [fraction_reaction] + Zn2-c [album_e] <=> 0.01 album_TF_zn2_album_e lower bound [fraction_reaction] + Zn2+0 [medium]

501. Sulfate-e0 Transfer (agitata_TF_so4_agitata_e)
   Sulfate0 [agitata_e] + 0.01 agitata_TF_so4_agitata_e upper bound [fraction_reaction] <=> Sulfate0 [medium] + 0.01 agitata_TF_so4_agitata_e lower bound [fraction_reaction]

502. EX Sulfate e (album_TF_so4_album_e)
   0.01 album_TF_so4_album_e upper bound [fraction_reaction] + Sulfate [album_e] <=> 0.01 album_TF_so4_album_e lower bound [fraction_reaction] + Sulfate0 [medium]

503. L-Leucine-e0 Transfer (agitata_TF_leu__L_agitata_e)
   L-Leucine0 [agitata_e] + 0.01 agitata_TF_leu__L_agitata_e upper bound [fraction_reaction] <=> L-Leucine0 [medium] + 0.01 agitata_TF_leu__L_agitata_e lower bound [fraction_reaction]

504. EX L Leucine e (album_TF_leu__L_album_e)
   0.01 album_TF_leu__L_album_e upper bound [fraction_reaction] + L-Leucine-c [album_e] <=> 0.01 album_TF_leu__L_album_e lower bound [fraction_reaction] + L-Leucine0 [medium]

505. Galactose-e0 Transfer (agitata_TF_gal_agitata_e)
   Galactose0 [agitata_e] + 0.01 agitata_TF_gal_agitata_e upper bound [fraction_reaction] <=> Galactose0 [medium] + 0.01 agitata_TF_gal_agitata_e lower bound [fraction_reaction]

506. Putrescine-e0 Transfer (agitata_TF_ptrc_agitata_e)
   Putrescine0 [agitata_e] + 0.01 agitata_TF_ptrc_agitata_e upper bound [fraction_reaction] <=> Putrescine0 [medium] + 0.01 agitata_TF_ptrc_agitata_e lower bound [fraction_reaction]

507. Xylose-e0 Transfer (agitata_TF_xyl__D_agitata_e)
   Xylose0 [agitata_e] + 0.01 agitata_TF_xyl__D_agitata_e upper bound [fraction_reaction] <=> Xylose0 [medium] + 0.01 agitata_TF_xyl__D_agitata_e lower bound [fraction_reaction]

508. L-Valine-e0 Transfer (agitata_TF_val__L_agitata_e)
   L-Valine0 [agitata_e] + 0.01 agitata_TF_val__L_agitata_e upper bound [fraction_reaction] <=> L-Valine0 [medium] + 0.01 agitata_TF_val__L_agitata_e lower bound [fraction_reaction]

509. EX L Valine e (album_TF_val__L_album_e)
   0.01 album_TF_val__L_album_e upper bound [fraction_reaction] + L-Valine [album_e] <=> 0.01 album_TF_val__L_album_e lower bound [fraction_reaction] + L-Valine0 [medium]

510. L-Threonine-e0 Transfer (agitata_TF_thr__L_agitata_e)
   L-Threonine0 [agitata_e] + 0.01 agitata_TF_thr__L_agitata_e upper bound [fraction_reaction] <=> L-Threonine0 [medium] + 0.01 agitata_TF_thr__L_agitata_e lower bound [fraction_reaction]

511. Spermidine-e0 Transfer (agitata_TF_spmd_agitata_e)
   Spermidine0 [agitata_e] + 0.01 agitata_TF_spmd_agitata_e upper bound [fraction_reaction] <=> Spermidine0 [medium] + 0.01 agitata_TF_spmd_agitata_e lower bound [fraction_reaction]

512. H2S2O3-e0 Transfer (agitata_TF_tsul_agitata_e)
   H2S2O30 [agitata_e] + 0.01 agitata_TF_tsul_agitata_e upper bound [fraction_reaction] <=> H2S2O30 [medium] + 0.01 agitata_TF_tsul_agitata_e lower bound [fraction_reaction]

513. EX H2S2O3 e (album_TF_tsul_album_e)
   0.01 album_TF_tsul_album_e upper bound [fraction_reaction] + H2S2O3 [album_e] <=> 0.01 album_TF_tsul_album_e lower bound [fraction_reaction] + H2S2O30 [medium]

514. L-Isoleucine-e0 Transfer (agitata_TF_ile__L_agitata_e)
   L-Isoleucine0 [agitata_e] + 0.01 agitata_TF_ile__L_agitata_e upper bound [fraction_reaction] <=> L-Isoleucine0 [medium] + 0.01 agitata_TF_ile__L_agitata_e lower bound [fraction_reaction]

515. EX L Isoleucine e (album_TF_ile__L_album_e)
   0.01 album_TF_ile__L_album_e upper bound [fraction_reaction] + L-Isoleucine [album_e] <=> 0.01 album_TF_ile__L_album_e lower bound [fraction_reaction] + L-Isoleucine0 [medium]

516. fe3-e0 Transfer (agitata_TF_fe3_agitata_e)
   fe30 [agitata_e] + 0.01 agitata_TF_fe3_agitata_e upper bound [fraction_reaction] <=> fe30 [medium] + 0.01 agitata_TF_fe3_agitata_e lower bound [fraction_reaction]

517. EX fe3 e (album_TF_fe3_album_e)
   0.01 album_TF_fe3_album_e upper bound [fraction_reaction] + fe3-c [album_e] <=> 0.01 album_TF_fe3_album_e lower bound [fraction_reaction] + fe30 [medium]

518. L-Malate-e0 Transfer (agitata_TF_mal__L_agitata_e)
   L-Malate0 [agitata_e] + 0.01 agitata_TF_mal__L_agitata_e upper bound [fraction_reaction] <=> L-Malate0 [medium] + 0.01 agitata_TF_mal__L_agitata_e lower bound [fraction_reaction]

519. L-Aspartate-e0 Transfer (agitata_TF_asp__L_agitata_e)
   L-Aspartate0 [agitata_e] + 0.01 agitata_TF_asp__L_agitata_e upper bound [fraction_reaction] <=> L-Aspartate0 [medium] + 0.01 agitata_TF_asp__L_agitata_e lower bound [fraction_reaction]

520. L-Methionine-e0 Transfer (agitata_TF_met__L_agitata_e)
   L-Methionine0 [agitata_e] + 0.01 agitata_TF_met__L_agitata_e upper bound [fraction_reaction] <=> L-Methionine0 [medium] + 0.01 agitata_TF_met__L_agitata_e lower bound [fraction_reaction]

521. L-Cysteine-e0 Transfer (agitata_TF_cys__L_agitata_e)
   L-Cysteine0 [agitata_e] + 0.01 agitata_TF_cys__L_agitata_e upper bound [fraction_reaction] <=> L-Cysteine0 [medium] + 0.01 agitata_TF_cys__L_agitata_e lower bound [fraction_reaction]

522. L-Glutamate-e0 Transfer (agitata_TF_glu__L_agitata_e)
   L-Glutamate0 [agitata_e] + 0.01 agitata_TF_glu__L_agitata_e upper bound [fraction_reaction] <=> L-Glutamate0 [medium] + 0.01 agitata_TF_glu__L_agitata_e lower bound [fraction_reaction]

523. NH3-e0 Transfer (agitata_TF_nh3_agitata_e)
   NH30 [agitata_e] + 0.01 agitata_TF_nh3_agitata_e upper bound [fraction_reaction] <=> NH30 [medium] + 0.01 agitata_TF_nh3_agitata_e lower bound [fraction_reaction]

524. EX NH3 e (album_TF_nh3_album_e)
   0.01 album_TF_nh3_album_e upper bound [fraction_reaction] + NH3 [album_e] <=> 0.01 album_TF_nh3_album_e lower bound [fraction_reaction] + NH30 [medium]

525. Pyruvate-e0 Transfer (agitata_TF_pyr_agitata_e)
   Pyruvate0 [agitata_e] + 0.01 agitata_TF_pyr_agitata_e upper bound [fraction_reaction] <=> Pyruvate0 [medium] + 0.01 agitata_TF_pyr_agitata_e lower bound [fraction_reaction]

526. Acetate-e0 Transfer (agitata_TF_ac_agitata_e)
   Acetate0 [agitata_e] + 0.01 agitata_TF_ac_agitata_e upper bound [fraction_reaction] <=> Acetate0 [medium] + 0.01 agitata_TF_ac_agitata_e lower bound [fraction_reaction]

527. EX Acetate e (album_TF_ac_album_e)
   0.01 album_TF_ac_album_e upper bound [fraction_reaction] + Acetate [album_e] <=> 0.01 album_TF_ac_album_e lower bound [fraction_reaction] + Acetate0 [medium]